Alanine and Aspartate Metabolism in an organism or community that the file does not name
Subsystem of ECOR55_model (tsuruubi/ECORMA), a genome-scale metabolic model of an organism or community that the file does not name. It holds 10 reactions and 16 genes.
The model file names no subsystems; reactions are grouped by the subsystem or pathway that their identifiers have in BiGG, VMH, KEGG or MetaCyc, so a group may be only a fragment of its pathway.

1. Alanine racemase (ALAR), EC 5.1.1.1
   L-Alanine <-> D-Alanine  (cytosol)
   Genes: ECOR55_cds_2287 or ECOR55_cds_2574 or ECOR55_cds_4428

2. D-Amino acid dehydrogenase (DAAD), EC 1.4.99.1
   D-Alanine + FAD + H2O -> FADH2 + Ammonium + Pyruvate  (cytosol)
   Genes: ECOR55_cds_2286

3. L-alanine transaminase (ALATA_L), EC 2.6.1.2
   2-Oxoglutarate + L-Alanine <-> L-Glutamate + Pyruvate  (cytosol)
   Genes: ECOR55_cds_0188 or ECOR55_cds_0266

4. Aspartate transaminase (ASPTA), EC 2.6.1.1
   2-Oxoglutarate + L-Aspartate <-> L-Glutamate + Oxaloacetate  (cytosol)
   Genes: ECOR55_cds_0705 or ECOR55_cds_1515 or ECOR55_cds_2577

5. L-asparaginase (ASNNpp), EC 3.5.1.1, 3.5.1.38, 3.5.5.4
   L-Asparagine + H2O -> L-Aspartate + Ammonium  (periplasm)
   Genes: ECOR55_cds_4434

6. Aspartate racemase (ASPR), EC 5.1.1.13
   D-Aspartate <-> L-Aspartate  (cytosol)
   Genes: ECOR55_cds_1698

7. Asparagine synthase (glutamine-hydrolysing) (ASNS1), EC 6.3.5.4
   L-Aspartate + ATP + L-Glutamine + H2O -> AMP + L-Asparagine + L-Glutamate + H+ + Diphosphate  (cytosol)
   Genes: ECOR55_cds_1573

8. L-asparaginase (ASNN), EC 3.5.1.1, 3.5.1.38, 3.5.5.4
   L-Asparagine + H2O -> L-Aspartate + Ammonium  (cytosol)
   Genes: ECOR55_cds_0608 or ECOR55_cds_2092

9. Asparagine synthetase (ASNS2), EC 6.3.1.1, 6.3.5.4
   L-Aspartate + ATP + Ammonium -> AMP + L-Asparagine + H+ + Diphosphate  (cytosol)
   Genes: ECOR55_cds_1573 or ECOR55_cds_3772

10. L-aspartase (ASPT), EC 4.3.1.1
   L-Aspartate -> Fumarate + Ammonium  (cytosol)
   Genes: ECOR55_cds_2688